AGORA2 Escherichia coli EC4439: Phenylalanine metabolism
Organism: Escherichia coli EC4439
33 reactions and 37 genes.

1. 3-hydroxycinnamate hydroxylase (3HCINNMH), EC 1.14.13.-
   3-hydroxycinnamic acid + proton + Nicotinamide adenine dinucleotide - reduced + O2 → 2,3-dihydroxicinnamic acid + Water + Nicotinamide adenine dinucleotide  (cytosol)
   Genes: ECEC4439_RS23515

2. 2,3-dihydroxycinnamate 1,2-dioxygenase (DHCINDO), EC 1.13.11.16
   2,3-dihydroxicinnamic acid + O2 → proton + 2-hydroxy-6-ketononatrienedioate  (cytosol)
   Genes: ECEC4439_RS23510

3. 2-hydroxy-6-ketononotrienedioate hydrolase (HKNTDH), EC 3.7.1.14
   Water + 2-hydroxy-6-ketononatrienedioate → Fumarate + proton + 2-Oxopent-4-enoate  (cytosol)
   Genes: ECEC4439_RS23505

4. 2-oxopent-4-enoate hydratase (OP4ENH), EC 4.2.1.80
   Water + 2-Oxopent-4-enoate → 4-Hydroxy-2-oxopentanoate  (cytosol)
   Genes: WP_000160723.1 or ECEC4439_RS23500

5. 4-hydroxy-2-oxopentanoate aldolase (HOPNTAL), EC 4.1.3.39
   4-Hydroxy-2-oxopentanoate → Acetaldehyde + Pyruvate  (cytosol)
   Genes: (WP_001013525.1 or ECEC4439_RS23490) or (WP_001013525.1 or ECEC4439_RS23490)

6. 3-(3-hydroxy-phenyl)propionate hydroxylase (3HPPPNH), EC 1.14.13.-
   3-(3-hydroxy-phenyl)propionate + proton + Nicotinamide adenine dinucleotide - reduced + O2 → 3-(2,3-Dihydroxyphenyl)propanoate + Water + Nicotinamide adenine dinucleotide  (cytosol)
   Genes: ECEC4439_RS23515

7. 2,3-dihydroxypheylpropionate 1,2-dioxygenase (HPPPNDO), EC 1.13.11.16
   3-(2,3-Dihydroxyphenyl)propanoate + O2 → proton + 2-Hydroxy-6-oxonona-2,4-diene-1,9-dioate  (cytosol)
   Genes: ECEC4439_RS23510

8. 2-hydroxy-6-ketonona-2,4-dienedioic acid hydrolase (HKNDDH), EC 3.7.1.-
   Water + 2-Hydroxy-6-oxonona-2,4-diene-1,9-dioate → proton + 2-Oxopent-4-enoate + Succinate  (cytosol)
   Genes: ECEC4439_RS23505

9. 3-deoxy-D-arabino-heptulosonate 7-phosphate synthetase (DDPA), EC 4.1.2.15
   D-Erythrose 4-phosphate + Water + Phosphoenolpyruvate → 2-Dehydro-3-deoxy-D-arabino-heptonate 7-phosphate + hydrogenphosphate  (cytosol)
   Genes: unknown gene and (ECEC4439_RS21615 or ECEC4439_RS15000 or ECEC4439_RS09720) and unknown gene

10. 3-dehydroquinate synthase (DHQS), EC 4.2.3.4
   2-Dehydro-3-deoxy-D-arabino-heptonate 7-phosphate → 3-Dehydroquinate + hydrogenphosphate  (cytosol)
   Genes: ECEC4439_RS06095 or WP_000439863.1

11. 3-dehydroquinate dehydratase, irreversible (DHQTi), EC 4.2.1.10
   3-Dehydroquinate → 3-Dehydroshikimate + Water  (cytosol)
   Genes: ECEC4439_RS15065

12. shikimate dehydrogenase (SHK3Dr), EC 1.1.1.25
   3-Dehydroshikimate + proton + Nicotinamide adenine dinucleotide phosphate - reduced ⇌ Nicotinamide adenine dinucleotide phosphate + Shikimate  (cytosol)
   Genes: ECEC4439_RS06515 or ECEC4439_RS15070 or WP_000451254.1 or WP_000383479.1

13. shikimate:NAD+ 3-oxidoreductase (SHK3OR)
   Nicotinamide adenine dinucleotide + Shikimate ⇌ 3-Dehydroshikimate + proton + Nicotinamide adenine dinucleotide - reduced  (cytosol)
   Genes: WP_000383479.1

14. shikimate kinase (SHKK), EC 2.7.1.71
   ATP + Shikimate → ADP + proton + Shikimate 5-phosphate  (cytosol)
   Genes: 1005531.3.4018_1.peg or 1005531.3.414_3.peg

15. 3-phosphoshikimate 1-carboxyvinyltransferase (PSCVT), EC 2.5.1.19
   Phosphoenolpyruvate + Shikimate 5-phosphate ⇌ 5-O-(1-Carboxyvinyl)-3-phosphoshikimate + hydrogenphosphate  (cytosol)
   Genes: 1005531.3.983_6.peg

16. chorismate synthase (CHORS), EC 4.2.3.5
   5-O-(1-Carboxyvinyl)-3-phosphoshikimate → chorismate + hydrogenphosphate  (cytosol)
   Genes: 1005531.3.2912.peg

17. chorismate mutase (CHORM), EC 5.4.99.5
   chorismate → Prephenate  (cytosol)
   Genes: 1005531.3.3236_10_13.peg or 1005531.3.3237_10_23.peg

18. L-arogenate aminotransferase (LAGAT)
   L-Arogenate + 2-Oxoglutarate ⇌ L-glutamate + Prephenate  (cytosol)
   Genes: ECEC4439_RS07470 or WP_001303670.1

19. Phenylalanine Transaminase (PHETA1), EC 2.6.1.1, 2.6.1.42, 2.6.1.5, 2.6.1.57, 2.6.1.58, 2.6.1.9
   2-Oxoglutarate + L-phenylalanine ⇌ L-glutamate + keto-phenylpyruvate  (cytosol)
   Genes: 1005531.3.1003_16_21.peg or 1005531.3.1003_16_21.peg or 1005531.3.2518_20.peg or 1005531.3.4798_16.peg

20. L-arogenate:2-oxoglutarate aminotransferase (LARGNAT), EC 2.6.1.57
   L-Arogenate + Oxaloacetate ⇌ L-aspartate + Prephenate  (cytosol)
   Genes: 1005531.3.1003_16_21.peg or 1005531.3.1003_16_21.peg or 1005531.3.2518_20.peg or 1005531.3.4798_16.peg

21. prephenate dehydratase (PPNDH), EC 4.2.1.51
   proton + Prephenate → Carbon dioxide + Water + keto-phenylpyruvate  (cytosol)
   Genes: 1005531.3.3236_10_13.peg

22. L-quinate:NADP+ 3-oxidoreductase (QUI3OR)
   Nicotinamide adenine dinucleotide phosphate + Quinate ⇌ 3-Dehydroquinate + proton + Nicotinamide adenine dinucleotide phosphate - reduced  (cytosol)
   Genes: WP_000383479.1

23. Quinate:NAD+ 5-oxidoreductase (QUI5OR)
   Nicotinamide adenine dinucleotide + Quinate ⇌ 3-Dehydroquinate + proton + Nicotinamide adenine dinucleotide - reduced  (cytosol)
   Genes: WP_000383479.1

24. Melilotate 3-monooxygenase (MELTOX), EC 1.14.13.4
   proton + Melilotate + Nicotinamide adenine dinucleotide - reduced + O2 → 3-(2,3-Dihydroxyphenyl)propanoate + Water + Nicotinamide adenine dinucleotide  (cytosol)
   Genes: ECEC4439_RS23515

25. Phenylacetate Coenzyme A Ligase (PACCOAL), EC 6.2.1.30
   ATP + Coenzyme A + phenylacetate → AMP + phenylacetyl-CoA(4-) + Diphosphate  (cytosol)

26. predicted multicomponent oxygenase/reductase subunit for phenylacetic acid degradation (PHACOAO), EC 1.14.13.149
   Water + O2 + phenylacetyl-CoA(4-) → cis-dihydrodiol derivative of phenylacetyl-CoA  (cytosol)

27. Beta-ketoadipyl-CoA thiolase (KACOAT2), EC 2.3.1.16
   Coenzyme A + cis-dihydrodiol derivative of phenylacetyl-CoA + Water → Acetyl-CoA + 3-hydroxyadipyl-CoA  (cytosol)

28. L-Phenylalanine Carboxy-Lyase (PHYCBOXL), EC 4.1.1.28, 4.1.1.53
   proton + L-phenylalanine → Carbon dioxide + 2-phenylethanamine  (cytosol)
   Genes: WP_001005582.1 or ECEC4439_RS02945

29. Phenylpropanoate Dioxygenase (PPPNDO), EC 1.14.12.19
   proton + Nicotinamide adenine dinucleotide - reduced + O2 + Phenylpropanoate → cis-3-(3-carboxyethyl)-3,5-cyclohexadiene-1,2-diol + Nicotinamide adenine dinucleotide  (cytosol)
   Genes: ECEC4439_RS10000 or ECEC4439_RS09995 or (ECEC4439_RS09990 and ECEC4439_RS09980)

30. 2,3-dihydroxyphenylpropionate dehydrogenase (DHPPD), EC 1.3.1.87
   cis-3-(3-carboxyethyl)-3,5-cyclohexadiene-1,2-diol + Nicotinamide adenine dinucleotide → 3-(2,3-Dihydroxyphenyl)propanoate + proton + Nicotinamide adenine dinucleotide - reduced  (cytosol)
   Genes: ECEC4439_RS09985

31. L-Phenylalanine ammonia-lyase (PhAL)
   L-phenylalanine ⇌ trans-Cinnamate + Ammonium  (cytosol)
   Genes: ECEC4439_RS29765 or WP_001301840.1

32. Cinnamate dioxygenase (CINNDO), EC 1.14.12.19, 1.14.12.-
   trans-Cinnamate + proton + Nicotinamide adenine dinucleotide - reduced + O2 → cis-3-(3-carboxyethenyl)-3,5-cyclohexadiene-1,2-diol + Nicotinamide adenine dinucleotide  (cytosol)
   Genes: ECEC4439_RS10000 or ECEC4439_RS09995

33. 2,3-dihydroxycinnamate dehydrogenase (DHCIND), EC 1.3.1.87
   cis-3-(3-carboxyethenyl)-3,5-cyclohexadiene-1,2-diol + Nicotinamide adenine dinucleotide → 2,3-dihydroxicinnamic acid + proton + Nicotinamide adenine dinucleotide - reduced  (cytosol)
   Genes: ECEC4439_RS09985

Genes: ECEC4439_RS23515, 1005531.3.3236_10_13.peg, 1005531.3.3237_10_23.peg, 1005531.3.2912.peg, ECEC4439_RS10000, ECEC4439_RS09995, ECEC4439_RS21615, ECEC4439_RS15000, ECEC4439_RS09720, ECEC4439_RS09985, ECEC4439_RS23510, ECEC4439_RS06095, WP_000439863.1, ECEC4439_RS15065, ECEC4439_RS23505, WP_001013525.1, ECEC4439_RS23490, ECEC4439_RS07470, WP_001303670.1, 1005531.3.1003_16_21.peg, 1005531.3.2518_20.peg, 1005531.3.4798_16.peg, WP_000160723.1, ECEC4439_RS23500, WP_001005582.1, ECEC4439_RS02945, ECEC4439_RS09990, ECEC4439_RS09980, 1005531.3.983_6.peg, ECEC4439_RS29765, WP_001301840.1, WP_000383479.1, ECEC4439_RS06515, ECEC4439_RS15070, WP_000451254.1, 1005531.3.4018_1.peg, 1005531.3.414_3.peg